Biosynthesis of secondary metabolites - Bifidobacterium animalis subsp. lactis B420 (part 1 of 2)
KEGG pathway blw01110
Organism: Bifidobacterium animalis subsp. lactis B420 (Prokaryotes > Bacteria > Actinomycetota > Bifidobacterium)
The steps and any description are KEGG's general ones. This genome's genes are matched to them by orthology.
Class: Pathway map

Valine/isoleucine biosynthesis, pyruvate => valine / 2-oxobutanoate => isoleucine (module M00019, complete in this genome)
1) Pyruvate <=> (S)-2-Acetolactate. (S)-2-Acetolactate + CO2 <=> 2 Pyruvate (R00226, EC 2.2.1.6). Catalysed by acetolactate synthase I/II/III large subunit: W7Y_0274; acetolactate synthase I/III small subunit: W7Y_0273.
2) (S)-2-Acetolactate <=> 3-Hydroxy-3-methyl-2-oxobutanoic acid (R05071, EC 1.1.1.86). Catalysed by ketol-acid reductoisomerase: W7Y_0146.
3) 3-Hydroxy-3-methyl-2-oxobutanoic acid <=> (R)-2,3-Dihydroxy-3-methylbutanoate. (R)-2,3-Dihydroxy-3-methylbutanoate + NADP+ <=> 3-Hydroxy-3-methyl-2-oxobutanoic acid + NADPH + H+ (R04440, EC 1.1.1.86). Catalysed by ketol-acid reductoisomerase: W7Y_0146.
- Alternative to steps 2-3: (S)-2-Acetolactate => (R)-2,3-Dihydroxy-3-methylbutanoate. (R)-2,3-Dihydroxy-3-methylbutanoate + NADP+ <=> (S)-2-Acetolactate + NADPH + H+ (R04439, EC 1.1.1.86). Catalysed by ketol-acid reductoisomerase: W7Y_0146.
4) (R)-2,3-Dihydroxy-3-methylbutanoate <=> 3-Methyl-2-oxobutanoic acid. (R)-2,3-Dihydroxy-3-methylbutanoate <=> 3-Methyl-2-oxobutanoic acid + H2O (R04441, EC 4.2.1.9). Catalysed by dihydroxy-acid dehydratase: W7Y_0633.
5) 3-Methyl-2-oxobutanoic acid <=> L-Valine. L-Valine + 2-Oxoglutarate <=> 3-Methyl-2-oxobutanoic acid + L-Glutamate (R01214, EC 2.6.1.42). Catalysed by branched-chain amino acid aminotransferase: W7Y_0899.
6) New starting compound: 2-Oxobutanoate <=> (S)-2-Aceto-2-hydroxybutanoate. Pyruvate + 2-Oxobutanoate <=> (S)-2-Aceto-2-hydroxybutanoate + CO2 (R08648, EC 2.2.1.6). Catalysed by acetolactate synthase I/II/III large subunit: W7Y_0274; acetolactate synthase I/III small subunit: W7Y_0273.
7) (S)-2-Aceto-2-hydroxybutanoate <=> (R)-3-Hydroxy-3-methyl-2-oxopentanoate (R05069, EC 1.1.1.86). Catalysed by ketol-acid reductoisomerase: W7Y_0146.
8) (R)-3-Hydroxy-3-methyl-2-oxopentanoate <=> (R)-2,3-Dihydroxy-3-methylpentanoate. (R)-2,3-Dihydroxy-3-methylpentanoate + NADP+ <=> (R)-3-Hydroxy-3-methyl-2-oxopentanoate + NADPH + H+ (R05068, EC 1.1.1.86). Catalysed by ketol-acid reductoisomerase: W7Y_0146.
9) (R)-2,3-Dihydroxy-3-methylpentanoate <=> (S)-3-Methyl-2-oxopentanoic acid. (R)-2,3-Dihydroxy-3-methylpentanoate <=> (S)-3-Methyl-2-oxopentanoic acid + H2O (R05070, EC 4.2.1.9). Catalysed by dihydroxy-acid dehydratase: W7Y_0633.
10) (S)-3-Methyl-2-oxopentanoic acid <=> L-Isoleucine. L-Isoleucine + 2-Oxoglutarate <=> (S)-3-Methyl-2-oxopentanoic acid + L-Glutamate (R02199, EC 2.6.1.42). Catalysed by branched-chain amino acid aminotransferase: W7Y_0899.

Threonine biosynthesis, aspartate => homoserine => threonine (module M00018, complete in this genome)
1) L-Aspartate <=> 4-Phospho-L-aspartate. ATP + L-Aspartate <=> ADP + 4-Phospho-L-aspartate (R00480, EC 2.7.2.4). Catalysed by aspartate kinase: W7Y_0209.
2) 4-Phospho-L-aspartate <=> L-Aspartate 4-semialdehyde. L-Aspartate 4-semialdehyde + Orthophosphate + NADP+ <=> 4-Phospho-L-aspartate + NADPH + H+ (R02291, EC 1.2.1.11). Catalysed by aspartate-semialdehyde dehydrogenase: W7Y_0211.
3) L-Aspartate 4-semialdehyde <=> L-Homoserine. L-Homoserine + NAD+ <=> L-Aspartate 4-semialdehyde + NADH + H+ (R01773, EC 1.1.1.3). Catalysed by homoserine dehydrogenase: W7Y_1413. Alternatively: L-Homoserine + NADP+ <=> L-Aspartate 4-semialdehyde + NADPH + H+ (R01775, EC 1.1.1.3). Catalysed by homoserine dehydrogenase: W7Y_1413.
4) L-Homoserine <=> O-Phospho-L-homoserine. ATP + L-Homoserine <=> ADP + O-Phospho-L-homoserine (R01771, EC 2.7.1.39). Catalysed by homoserine kinase: W7Y_1412.
5) O-Phospho-L-homoserine <=> L-Threonine. O-Phospho-L-homoserine + H2O <=> L-Threonine + Orthophosphate (R01466, EC 4.2.3.1). Catalysed by threonine synthase: W7Y_0741.

Leucine biosynthesis, 2-oxoisovalerate => 2-oxoisocaproate (module M00432, complete in this genome)
1) 3-Methyl-2-oxobutanoic acid + Acetyl-CoA <=> alpha-Isopropylmalate. alpha-Isopropylmalate + CoA <=> Acetyl-CoA + 3-Methyl-2-oxobutanoic acid + H2O (R01213, EC 2.3.3.13). Catalysed by 2-isopropylmalate synthase: W7Y_0213.
2) alpha-Isopropylmalate <=> (2R,3S)-3-Isopropylmalate. alpha-Isopropylmalate <=> 2-Isopropylmaleate + H2O (R03968, EC 4.2.1.33). Catalysed by 3-isopropylmalate/(R)-2-methylmalate dehydratase large subunit: W7Y_0238; 3-isopropylmalate/(R)-2-methylmalate dehydratase small subunit: W7Y_0239. Then: (2R,3S)-3-Isopropylmalate <=> 2-Isopropylmaleate + H2O (R04001, EC 4.2.1.33). Catalysed by 3-isopropylmalate/(R)-2-methylmalate dehydratase large subunit: W7Y_0238; 3-isopropylmalate/(R)-2-methylmalate dehydratase small subunit: W7Y_0239.
3) (2R,3S)-3-Isopropylmalate => 4-Methyl-2-oxopentanoate. (2R,3S)-3-Isopropylmalate + NAD+ <=> (2S)-2-Isopropyl-3-oxosuccinate + NADH + H+ (R04426, EC 1.1.1.85). Catalysed by 3-isopropylmalate dehydrogenase: W7Y_1365. Then: 4-Methyl-2-oxopentanoate + CO2 <=> (2S)-2-Isopropyl-3-oxosuccinate (R01652). Non-enzymatic.

dTDP-L-Rha biosynthesis, Glc-1P => dTDP-L-Rha (module M00793, complete in this genome)
1) D-Glucose 1-phosphate <=> dTDP-glucose. dTTP + D-Glucose 1-phosphate <=> Diphosphate + dTDP-glucose (R02328, EC 2.7.7.24). Catalysed by glucose-1-phosphate thymidylyltransferase: W7Y_1379.
2) dTDP-glucose <=> dTDP-4-oxo-6-deoxy-D-glucose. dTDP-glucose <=> dTDP-4-oxo-6-deoxy-D-glucose + H2O (R06513, EC 4.2.1.46). Catalysed by dTDP-glucose 4,6-dehydratase: W7Y_1381.
3) dTDP-4-oxo-6-deoxy-D-glucose <=> dTDP-4-dehydro-beta-L-rhamnose (R06514, EC 5.1.3.13). Catalysed by dTDP-4-dehydrorhamnose 3,5-epimerase/reductase: W7Y_1380.
4) dTDP-4-dehydro-beta-L-rhamnose <=> dTDP-L-rhamnose. dTDP-L-rhamnose + NADP+ <=> dTDP-4-dehydro-beta-L-rhamnose + NADPH + H+ (R02777, EC 1.1.1.133). Catalysed by dTDP-4-dehydrorhamnose 3,5-epimerase/reductase: W7Y_1380.

Histidine biosynthesis, PRPP => histidine (module M00026, partly present)
1) 5-Phospho-alpha-D-ribose 1-diphosphate <=> 1-(5-Phospho-D-ribosyl)-ATP. 1-(5-Phospho-D-ribosyl)-ATP + Diphosphate <=> ATP + 5-Phospho-alpha-D-ribose 1-diphosphate (R01071, EC 2.4.2.17). Catalysed by ATP phosphoribosyltransferase: W7Y_0796.
2) 1-(5-Phospho-D-ribosyl)-ATP <=> Phosphoribosyl-AMP. 1-(5-Phospho-D-ribosyl)-ATP + H2O <=> Phosphoribosyl-AMP + Diphosphate (R04035, EC 3.6.1.31). Catalysed by phosphoribosyl-ATP pyrophosphohydrolase: W7Y_0795.
3) Phosphoribosyl-AMP <=> 5-(5-Phospho-D-ribosylaminoformimino)-1-(5-phosphoribosyl)-imidazole-4-carboxamide. Phosphoribosyl-AMP + H2O <=> 5-(5-Phospho-D-ribosylaminoformimino)-1-(5-phosphoribosyl)-imidazole-4-carboxamide (R04037, EC 3.5.4.19). Catalysed by phosphoribosyl-AMP cyclohydrolase: W7Y_0786.
4) 5-(5-Phospho-D-ribosylaminoformimino)-1-(5-phosphoribosyl)-imidazole-4-carboxamide <=> N-(5'-Phospho-D-1'-ribulosylformimino)-5-amino-1-(5''-phospho-D-ribosyl)-4-imidazolecarboxamide (R04640, EC 5.3.1.16). Catalysed by phosphoribosyl isomerase A: W7Y_1224.
5) N-(5'-Phospho-D-1'-ribulosylformimino)-5-amino-1-(5''-phospho-D-ribosyl)-4-imidazolecarboxamide <=> D-erythro-1-(Imidazol-4-yl)glycerol 3-phosphate. N-(5'-Phospho-D-1'-ribulosylformimino)-5-amino-1-(5''-phospho-D-ribosyl)-4-imidazolecarboxamide + L-Glutamine <=> D-erythro-1-(Imidazol-4-yl)glycerol 3-phosphate + 1-(5'-Phosphoribosyl)-5-amino-4-imidazolecarboxamide + L-Glutamate (R04558, EC 4.3.2.10). Catalysed by imidazole glycerol-phosphate synthase subunit HisF: W7Y_0785; imidazole glycerol-phosphate synthase subunit HisH: W7Y_1225.
6) D-erythro-1-(Imidazol-4-yl)glycerol 3-phosphate <=> 3-(Imidazol-4-yl)-2-oxopropyl phosphate. D-erythro-1-(Imidazol-4-yl)glycerol 3-phosphate <=> 3-(Imidazol-4-yl)-2-oxopropyl phosphate + H2O (R03457, EC 4.2.1.19). Catalysed by imidazoleglycerol-phosphate dehydratase: W7Y_1227.
7) 3-(Imidazol-4-yl)-2-oxopropyl phosphate <=> L-Histidinol phosphate. L-Histidinol phosphate + 2-Oxoglutarate <=> 3-(Imidazol-4-yl)-2-oxopropyl phosphate + L-Glutamate (R03243, EC 2.6.1.9). Catalysed by histidinol-phosphate aminotransferase: W7Y_1228.
8) L-Histidinol phosphate <=> L-Histidinol. Reaction R03013. No gene is listed for this step.
9) L-Histidinol <=> L-Histidinal. L-Histidinol + NAD+ <=> L-Histidinal + NADH + H+ (R03012, EC 1.1.1.23). Catalysed by histidinol dehydrogenase: W7Y_1229.
10) L-Histidinal <=> L-Histidine. L-Histidinal + H2O + NAD+ <=> L-Histidine + NADH + H+ (R01163, EC 1.1.1.23). Catalysed by histidinol dehydrogenase: W7Y_1229.

C5 isoprenoid biosynthesis, non-mevalonate pathway (module M00096, partly present)
1) D-Glyceraldehyde 3-phosphate + Pyruvate <=> 1-Deoxy-D-xylulose 5-phosphate. Pyruvate + D-Glyceraldehyde 3-phosphate <=> 1-Deoxy-D-xylulose 5-phosphate + CO2 (R05636, EC 2.2.1.7). Catalysed by 1-deoxy-D-xylulose-5-phosphate synthase: W7Y_0592.
2) 1-Deoxy-D-xylulose 5-phosphate <=> 2-C-Methyl-D-erythritol 4-phosphate. 2-C-Methyl-D-erythritol 4-phosphate + NADP+ <=> 1-Deoxy-D-xylulose 5-phosphate + NADPH + H+ (R05688, EC 1.1.1.267). Catalysed by 1-deoxy-D-xylulose-5-phosphate reductoisomerase: W7Y_1254.
3) 2-C-Methyl-D-erythritol 4-phosphate <=> 4-(Cytidine 5'-diphospho)-2-C-methyl-D-erythritol. 2-C-Methyl-D-erythritol 4-phosphate + CTP <=> 4-(Cytidine 5'-diphospho)-2-C-methyl-D-erythritol + Diphosphate (R05633, EC 2.7.7.60). Catalysed by 2-C-methyl-D-erythritol 4-phosphate cytidylyltransferase: W7Y_0335.
4) 4-(Cytidine 5'-diphospho)-2-C-methyl-D-erythritol <=> 2-Phospho-4-(cytidine 5'-diphospho)-2-C-methyl-D-erythritol. 4-(Cytidine 5'-diphospho)-2-C-methyl-D-erythritol + ATP <=> 2-Phospho-4-(cytidine 5'-diphospho)-2-C-methyl-D-erythritol + ADP (R05634, EC 2.7.1.148). Catalysed by 4-diphosphocytidyl-2-C-methyl-D-erythritol kinase: W7Y_1610.
5) 2-Phospho-4-(cytidine 5'-diphospho)-2-C-methyl-D-erythritol <=> 2-C-Methyl-D-erythritol 2,4-cyclodiphosphate. 2-Phospho-4-(cytidine 5'-diphospho)-2-C-methyl-D-erythritol <=> 2-C-Methyl-D-erythritol 2,4-cyclodiphosphate + CMP (R05637, EC 4.6.1.12). Catalysed by 2-C-methyl-D-erythritol 2,4-cyclodiphosphate synthase: W7Y_0994.
6) 2-C-Methyl-D-erythritol 2,4-cyclodiphosphate <=> 1-Hydroxy-2-methyl-2-butenyl 4-diphosphate. 2-C-Methyl-D-erythritol 2,4-cyclodiphosphate + 2 Reduced ferredoxin <=> 1-Hydroxy-2-methyl-2-butenyl 4-diphosphate + H2O + 2 Oxidized ferredoxin (R08689, EC 1.17.7.1). Catalysed by (E)-4-hydroxy-3-methylbut-2-enyl-diphosphate synthase: W7Y_1253. Alternatively: 1-Hydroxy-2-methyl-2-butenyl 4-diphosphate + H2O + Oxidized flavodoxin <=> 2-C-Methyl-D-erythritol 2,4-cyclodiphosphate + Reduced flavodoxin (R10859, EC 1.17.7.3). Catalysed by (E)-4-hydroxy-3-methylbut-2-enyl-diphosphate synthase: W7Y_1253.
7) 1-Hydroxy-2-methyl-2-butenyl 4-diphosphate <=> Isopentenyl diphosphate. 1-Hydroxy-2-methyl-2-butenyl 4-diphosphate + 2 Reduced ferredoxin + 2 H+ <=> Isopentenyl diphosphate + 2 Oxidized ferredoxin + H2O (R05884, EC 1.17.7.4). Catalysed by 4-hydroxy-3-methylbut-2-en-1-yl diphosphate reductase: W7Y_1165.
8) Isopentenyl diphosphate <=> Dimethylallyl diphosphate. Reaction R01123. No gene is listed for this step.

Lysine biosynthesis, DAP aminotransferase pathway, aspartate => lysine (module M00527, partly present)
1) L-Aspartate <=> 4-Phospho-L-aspartate. Reaction R00480 (W7Y_0209), as in step 1 of module M00018.
2) 4-Phospho-L-aspartate <=> L-Aspartate 4-semialdehyde. Reaction R02291 (W7Y_0211), as in step 2 of module M00018.
3) L-Aspartate 4-semialdehyde <=> (2S,4S)-4-Hydroxy-2,3,4,5-tetrahydrodipicolinate. L-Aspartate 4-semialdehyde + Pyruvate <=> (2S,4S)-4-Hydroxy-2,3,4,5-tetrahydrodipicolinate + H2O (R10147, EC 4.3.3.7). Catalysed by 4-hydroxy-tetrahydrodipicolinate synthase: W7Y_1334.
4) (2S,4S)-4-Hydroxy-2,3,4,5-tetrahydrodipicolinate <=> 2,3,4,5-Tetrahydrodipicolinate. 2,3,4,5-Tetrahydrodipicolinate + NAD+ + H2O <=> (2S,4S)-4-Hydroxy-2,3,4,5-tetrahydrodipicolinate + NADH + H+ (R04198, EC 1.17.1.8). Catalysed by 4-hydroxy-tetrahydrodipicolinate reductase: W7Y_1335. Alternatively: 2,3,4,5-Tetrahydrodipicolinate + NADP+ + H2O <=> (2S,4S)-4-Hydroxy-2,3,4,5-tetrahydrodipicolinate + NADPH + H+ (R04199, EC 1.17.1.8). Catalysed by 4-hydroxy-tetrahydrodipicolinate reductase: W7Y_1335.
5) 2,3,4,5-Tetrahydrodipicolinate <=> LL-2,6-Diaminoheptanedioate. Reaction R07613. No gene is listed for this step.
6) LL-2,6-Diaminoheptanedioate <=> meso-2,6-Diaminoheptanedioate (R02735, EC 5.1.1.7). Catalysed by diaminopimelate epimerase: W7Y_1266.
7) meso-2,6-Diaminoheptanedioate <=> L-Lysine. meso-2,6-Diaminoheptanedioate <=> L-Lysine + CO2 (R00451, EC 4.1.1.20). Catalysed by diaminopimelate decarboxylase: W7Y_1414.

Shikimate pathway, phosphoenolpyruvate + erythrose-4P => chorismate (module M00022, partly present)
1) Phosphoenolpyruvate + D-Erythrose 4-phosphate <=> 2-Dehydro-3-deoxy-D-arabino-heptonate 7-phosphate. Phosphoenolpyruvate + D-Erythrose 4-phosphate + H2O <=> 2-Dehydro-3-deoxy-D-arabino-heptonate 7-phosphate + Orthophosphate (R01826, EC 2.5.1.54). Catalysed by 3-deoxy-7-phosphoheptulonate synthase: W7Y_0339, W7Y_0341.
2) 2-Dehydro-3-deoxy-D-arabino-heptonate 7-phosphate <=> 3-Dehydroquinate. 2-Dehydro-3-deoxy-D-arabino-heptonate 7-phosphate <=> 3-Dehydroquinate + Orthophosphate (R03083, EC 4.2.3.4). Catalysed by shikimate kinase / 3-dehydroquinate synthase: W7Y_0936.
3) 3-Dehydroquinate <=> 3-Dehydroshikimate. 3-Dehydroquinate <=> 3-Dehydroshikimate + H2O (R03084, EC 4.2.1.10). Catalysed by 3-dehydroquinate dehydratase II: W7Y_0935.
4) 3-Dehydroshikimate <=> Shikimate. Reaction R02413. No gene is listed for this step.
5) Shikimate <=> Shikimate 3-phosphate. ATP + Shikimate <=> ADP + Shikimate 3-phosphate (R02412, EC 2.7.1.71). Catalysed by shikimate kinase / 3-dehydroquinate synthase: W7Y_0936.
6) Shikimate 3-phosphate <=> 5-O-(1-Carboxyvinyl)-3-phosphoshikimate. Phosphoenolpyruvate + Shikimate 3-phosphate <=> Orthophosphate + 5-O-(1-Carboxyvinyl)-3-phosphoshikimate (R03460, EC 2.5.1.19). Catalysed by 3-phosphoshikimate 1-carboxyvinyltransferase: W7Y_0975.
7) 5-O-(1-Carboxyvinyl)-3-phosphoshikimate <=> Chorismate. 5-O-(1-Carboxyvinyl)-3-phosphoshikimate <=> Chorismate + Orthophosphate (R01714, EC 4.2.3.5). Catalysed by chorismate synthase: W7Y_0937.

Ornithine-ammonia cycle (module M00978, partly present)
1) Ammonia <=> L-Glutamine. ATP + L-Glutamate + Ammonia <=> ADP + Orthophosphate + L-Glutamine (R00253, EC 6.3.1.2). Catalysed by glutamine synthetase: W7Y_0702, W7Y_1222.
2) L-Glutamine <=> Carbamoyl phosphate. 2 ATP + L-Glutamine + HCO3- + H2O <=> 2 ADP + Orthophosphate + L-Glutamate + Carbamoyl phosphate (R00575, EC 6.3.5.5). Catalysed by carbamoyl-phosphate synthase large subunit: W7Y_0630; carbamoyl-phosphate synthase small subunit: W7Y_0629.
3) Carbamoyl phosphate <=> L-Citrulline. Carbamoyl phosphate + L-Ornithine <=> Orthophosphate + L-Citrulline (R01398, EC 2.1.3.3). Catalysed by ornithine carbamoyltransferase: W7Y_0726.
4) L-Citrulline <=> N-(L-Arginino)succinate. ATP + L-Citrulline + L-Aspartate <=> AMP + Diphosphate + N-(L-Arginino)succinate (R01954, EC 6.3.4.5). Catalysed by argininosuccinate synthase: W7Y_0728.
5) N-(L-Arginino)succinate <=> L-Arginine. N-(L-Arginino)succinate <=> Fumarate + L-Arginine (R01086, EC 4.3.2.1). Catalysed by argininosuccinate lyase: W7Y_0729.
6) L-Arginine <=> CO2 + Ammonia. Reaction R13308. No gene is listed for this step.

Phenylalanine biosynthesis, chorismate => phenylpyruvate => phenylalanine (module M00024, partly present)
1) Chorismate <=> Prephenate (R01715, EC 5.4.99.5). Catalysed by chorismate mutase: W7Y_1462; chorismate mutase / prephenate dehydratase: W7Y_1152.
2) Prephenate <=> Phenylpyruvate. Prephenate <=> Phenylpyruvate + H2O + CO2 (R01373, EC 4.2.1.51). Catalysed by chorismate mutase / prephenate dehydratase: W7Y_1152.
3) Phenylpyruvate <=> L-Phenylalanine. L-Phenylalanine + 2-Oxoglutarate <=> Phenylpyruvate + L-Glutamate (R00694, EC 2.6.1.1, 2.6.1.9). Catalysed by aspartate aminotransferase: W7Y_0307; histidinol-phosphate aminotransferase: W7Y_1228; aspartate aminotransferase: W7Y_0254.

C10-C20 isoprenoid biosynthesis, bacteria (module M00364, partly present)
1) Dimethylallyl diphosphate + Isopentenyl diphosphate <=> Geranyl diphosphate. Dimethylallyl diphosphate + Isopentenyl diphosphate <=> Diphosphate + Geranyl diphosphate (R01658, EC 2.5.1.1). Catalysed by geranylgeranyl diphosphate synthase, type I: W7Y_1106.
2) Geranyl diphosphate + Isopentenyl diphosphate <=> trans,trans-Farnesyl diphosphate. Geranyl diphosphate + Isopentenyl diphosphate <=> Diphosphate + trans,trans-Farnesyl diphosphate (R02003, EC 2.5.1.10). Catalysed by geranylgeranyl diphosphate synthase, type I: W7Y_1106.
3) trans,trans-Farnesyl diphosphate + Isopentenyl diphosphate <=> Geranylgeranyl diphosphate. trans,trans-Farnesyl diphosphate + Isopentenyl diphosphate <=> Diphosphate + Geranylgeranyl diphosphate (R02061, EC 2.5.1.29). Catalysed by geranylgeranyl diphosphate synthase, type I: W7Y_1106.

Trehalose biosynthesis, D-glucose-1P => trehalose (module M00565, partly present)
1) D-Glucose 1-phosphate <=> ADP-glucose. ATP + D-Glucose 1-phosphate <=> Diphosphate + ADP-glucose (R00948, EC 2.7.7.27). Catalysed by glucose-1-phosphate adenylyltransferase: W7Y_0915.
2) ADP-glucose <=> Amylose. Reaction R02421. No gene is listed for this step.
3) Amylose <=> Starch (R02110, EC 2.4.1.18). Catalysed by 1,4-alpha-glucan branching enzyme: W7Y_0996.
4) Starch <=> Maltodextrin. Starch + n H2O <=> (n+1) Maltodextrin (R11261, EC 3.2.1.68). Catalysed by isoamylase: W7Y_0378, W7Y_0978.
5) Maltodextrin <=> 1-alpha-D-[(1->4)-alpha-D-Glucosyl](n-1)-alpha-D-glucopyranoside. Reaction R01824. No gene is listed for this step.
6) 1-alpha-D-[(1->4)-alpha-D-Glucosyl](n-1)-alpha-D-glucopyranoside <=> alpha,alpha-Trehalose. Reaction R11256. No gene is listed for this step.

Further reactions
- L-Glutamate <=> L-Glutamyl-tRNA(Glu). tRNA(Glu) + L-Glutamate + ATP <=> L-Glutamyl-tRNA(Glu) + Diphosphate + AMP (R05578, EC 6.1.1.17). Catalysed by glutamyl-tRNA synthetase: W7Y_0232.
- 2-Phosphoglycolate <=> Glycolate. 2-Phosphoglycolate + H2O <=> Glycolate + Orthophosphate (R01334, EC 3.1.3.18). Catalysed by phosphoglycolate phosphatase: W7Y_0805.
- Glycine <=> Ammonia. Glycine + Tetrahydrofolate + NAD+ <=> 5,10-Methylenetetrahydrofolate + Ammonia + CO2 + NADH + H+ (R01221, EC 1.4.1.27). Catalysed by dihydrolipoyl dehydrogenase: W7Y_0704; glycine cleavage system H protein: W7Y_1368.
- Riboflavin <=> FMN. ATP + Riboflavin <=> ADP + FMN (R00549, EC 2.7.1.26). Catalysed by riboflavin kinase / FMN adenylyltransferase: W7Y_0419.
- FMN <=> FAD. ATP + FMN <=> Diphosphate + FAD (R00161, EC 2.7.7.2). Catalysed by riboflavin kinase / FMN adenylyltransferase: W7Y_0419.
- 1,4-Dihydroxy-2-naphthoate + all-trans-Polyprenyl diphosphate <=> Demethylmenaquinol. all-trans-Polyprenyl diphosphate + 1,4-Dihydroxy-2-naphthoate <=> Demethylmenaquinol + Diphosphate + CO2 (R10757, EC 2.5.1.74). Catalysed by 1,4-dihydroxy-2-naphthoate polyprenyltransferase: W7Y_0447.
- D-Fructose 6-phosphate <=> D-Mannose 6-phosphate. D-Mannose 6-phosphate <=> D-Fructose 6-phosphate (R00772, EC 5.3.1.8). Catalysed by mannose-6-phosphate isomerase: W7Y_0452.
- D-Mannose 1-phosphate <=> GDP-mannose. GTP + D-Mannose 1-phosphate <=> Diphosphate + GDP-mannose (R00885, EC 2.7.7.13). Catalysed by mannose-1-phosphate guanylyltransferase: W7Y_0290.
- Indoleglycerol phosphate <=> Indole. Indoleglycerol phosphate <=> Indole + D-Glyceraldehyde 3-phosphate (R02340, EC 4.2.1.20). Catalysed by tryptophan synthase alpha chain: W7Y_0792; tryptophan synthase beta chain: W7Y_0791.
- L-Methionine <=> S-Adenosyl-L-methionine. Orthophosphate + Diphosphate + S-Adenosyl-L-methionine <=> ATP + L-Methionine + H2O (R00177, EC 2.5.1.6). Catalysed by S-adenosylmethionine synthetase: W7Y_0635.
- Acetyl-CoA + Oxaloacetate <=> Citrate. Citrate + CoA <=> Acetyl-CoA + H2O + Oxaloacetate (R00351, EC 2.3.3.1). Catalysed by citrate synthase: W7Y_0540.
- Citrate <=> cis-Aconitate. Citrate <=> cis-Aconitate + H2O (R01325, EC 4.2.1.3). Catalysed by aconitate hydratase: W7Y_1135.
- cis-Aconitate <=> Isocitrate. Isocitrate <=> cis-Aconitate + H2O (R01900, EC 4.2.1.3). Catalysed by aconitate hydratase: W7Y_1135.
- Chorismate <=> Anthranilate. Chorismate + Ammonia <=> Anthranilate + Pyruvate + H2O (R00985, EC 4.1.3.27). Catalysed by anthranilate synthase component I: W7Y_0787.
- Chorismate <=> Anthranilate. Chorismate + L-Glutamine <=> Anthranilate + Pyruvate + L-Glutamate (R00986, EC 4.1.3.27). Catalysed by anthranilate synthase component I: W7Y_0787.
- Anthranilate <=> N-(5-Phospho-D-ribosyl)anthranilate. N-(5-Phospho-D-ribosyl)anthranilate + Diphosphate <=> Anthranilate + 5-Phospho-alpha-D-ribose 1-diphosphate (R01073, EC 2.4.2.18). Catalysed by anthranilate phosphoribosyltransferase: W7Y_1110.
- N-(5-Phospho-D-ribosyl)anthranilate <=> 1-(2-Carboxyphenylamino)-1-deoxy-D-ribulose 5-phosphate (R03509, EC 5.3.1.24). Catalysed by phosphoribosyl isomerase A: W7Y_1224.
- Indoleglycerol phosphate <=> L-Tryptophan. L-Serine + Indoleglycerol phosphate <=> L-Tryptophan + D-Glyceraldehyde 3-phosphate + H2O (R02722, EC 4.2.1.20). Catalysed by tryptophan synthase alpha chain: W7Y_0792; tryptophan synthase beta chain: W7Y_0791.
- 2-Dehydropantoate <=> (R)-Pantoate. (R)-Pantoate + NADP+ <=> 2-Dehydropantoate + NADPH + H+ (R02472, EC 1.1.1.169). Catalysed by 2-dehydropantoate 2-reductase: W7Y_1279.
- L-Arogenate <=> L-Phenylalanine. L-Arogenate <=> L-Phenylalanine + H2O + CO2 (R00691, EC 4.2.1.51). Catalysed by chorismate mutase / prephenate dehydratase: W7Y_1152.
- L-Glutamate + L-Cysteine => gamma-L-Glutamyl-L-cysteine. ATP + L-Glutamate + L-Cysteine <=> ADP + Orthophosphate + gamma-L-Glutamyl-L-cysteine (R00894, EC 6.3.2.2). Catalysed by glutamate---cysteine ligase: W7Y_1314.
- trans,trans-Farnesyl diphosphate <=> di-trans,poly-cis-Undecaprenyl diphosphate. trans,trans-Farnesyl diphosphate + 8 Isopentenyl diphosphate <=> di-trans,poly-cis-Undecaprenyl diphosphate + 8 Diphosphate (R06447, EC 2.5.1.31). Catalysed by undecaprenyl diphosphate synthase: W7Y_1250.
- Acetyl-CoA <=> Malonyl-CoA. ATP + Acetyl-CoA + HCO3- <=> ADP + Orthophosphate + Malonyl-CoA (R00742, EC 6.4.1.2). Catalysed by acetyl-CoA/propionyl-CoA/long-chain acyl-CoA carboxylase, biotin carboxylase, biotin carboxyl carrier protein: W7Y_0139, W7Y_0316.
- cis-beta-D-Glucosyl-2-hydroxycinnamate <=> cis-2-Hydroxycinnamate. cis-beta-D-Glucosyl-2-hydroxycinnamate + H2O <=> cis-2-Hydroxycinnamate + D-Glucose (R04998, EC 3.2.1.21). Catalysed by beta-glucosidase: W7Y_0045, W7Y_1546; beta-glucosidase: W7Y_0149.
- L-Aspartate <=> Oxaloacetate. L-Aspartate + 2-Oxoglutarate <=> Oxaloacetate + L-Glutamate (R00355, EC 2.6.1.1). Catalysed by aspartate aminotransferase: W7Y_0307; aspartate aminotransferase: W7Y_0254.
- Pyruvate <=> Phosphoenolpyruvate. ATP + Pyruvate <=> ADP + Phosphoenolpyruvate (R00200, EC 2.7.1.40). Catalysed by pyruvate kinase: W7Y_0985.
- Pyruvate <=> Acetyl-CoA. Pyruvate + CoA + NAD+ <=> Acetyl-CoA + CO2 + NADH + H+ (R00209, EC 1.2.1.104). Catalysed by dihydrolipoyl dehydrogenase: W7Y_0704.
- L-Tyrosine <=> 3-(4-Hydroxyphenyl)pyruvate. L-Tyrosine + 2-Oxoglutarate <=> 3-(4-Hydroxyphenyl)pyruvate + L-Glutamate (R00734, EC 2.6.1.1, 2.6.1.9). Catalysed by aspartate aminotransferase: W7Y_0307; histidinol-phosphate aminotransferase: W7Y_1228; aspartate aminotransferase: W7Y_0254.
